AGORA2 Enterobacter hormaechei YT3: Galactose metabolism
Organism: Enterobacter hormaechei YT3
11 reactions and 12 genes.

1. galactose-6-phosphate isomerase, EC 5.3.1.26
   6-Phospho-D-galactose <-> D-Tagatose 6-phosphate  (cytosol)
   Genes: g.31510.CDS.674

2. galactonate dehydratase, EC 4.2.1.6
   D-Galactonate -> 2-Dehydro-3-deoxy-D-galactonate + H2O  (cytosol)
   Genes: g.31510.CDS.1072 or g.31510.CDS.1072

3. 2-dehydro-3-deoxygalactonokinase, EC 2.7.1.58
   2-Dehydro-3-deoxy-D-galactonate + ATP -> 2-Dehydro-3-deoxy-D-galactonate 6-phosphate + ADP + H+  (cytosol)
   Genes: g.31510.CDS.944

4. 2-dehydro-3-deoxy-6-phosphogalactonate aldolase, EC 4.1.2.21
   2-Dehydro-3-deoxy-D-galactonate 6-phosphate <-> Glyceraldehyde 3-phosphate + Pyruvate  (cytosol)
   Genes: g.31510.CDS.1841 or g.31510.CDS.3809

5. Tagatose-bisphosphate aldolase, EC 4.1.2.40
   D-Tagatose 1,6-biphosphate <-> Dihydroxyacetone phosphate + Glyceraldehyde 3-phosphate  (cytosol)
   Genes: g.31510.CDS.3327

6. b-galactosidase, EC 3.2.1.23
   H2O + Lactose -> D-Galactose + D-glucose  (cytosol)
   Genes: g.31510.CDS.889 or g.31510.CDS.889

7. Galactokinase, EC 2.7.1.6
   ATP + D-Galactose -> ADP + D-galactopyranose 1-phosphate + H+  (cytosol)
   Genes: g.31510.CDS.4224

8. Galactose-1-Phosphate Uridylyltransferase, EC 2.7.7.10, 2.7.7.64
   D-galactopyranose 1-phosphate + H+ + UTP <-> Diphosphate + UDP-D-galactose(2-)  (cytosol)
   Genes: g.31510.CDS.4397

9. UDPglucose 4-Epimerase, EC 5.1.3.2
   UDPglucose <-> UDP-D-galactose(2-)  (cytosol)
   Genes: g.31510.CDS.4446

10. UDPglucose-Hexose-1-Phosphate Uridylyltransferase, EC 2.7.7.12
   D-galactopyranose 1-phosphate + UDPglucose <-> D-Glucose 1-phosphate + UDP-D-galactose(2-)  (cytosol)

11. UTP-Glucose-1-Phosphate Uridylyltransferase, EC 2.7.7.9
   D-Glucose 1-phosphate + H+ + UTP <-> Diphosphate + UDPglucose  (cytosol)
   Genes: g.31510.CDS.1375 or g.31510.CDS.2408